One subsystem of AGORA2 Streptococcus intermedius BA1, a genome-scale metabolic model of Streptococcus intermedius BA1, version 2.01: 17 reactions and 28 genes.

- Acetate + ATP <=> Acetyl phosphate + ADP in the cytosol. acetate kinase (EC 2.7.2.1), encoded by D593_RS08220 or WP_009569506.1. MetaNetX MNXR390.
- Acetyl-CoA + phosphate <=> Acetyl phosphate + CoA in the cytosol. phosphotransacetylase (EC 2.3.1.8), encoded by WP_009568902.1 or D593_RS05660. MetaNetX MNXR4502.
- (R)-Acetoin <=> (S)-Acetoin in the cytosol. (R)-Acetoin racemase, encoded by D593_RS00930 or WP_003074711.1.
- D-Glyceraldehyde + H+ + NADH <=> Glycerol + NAD+ in the cytosol. alcohol dehydrogenase (glycerol) (EC 1.1.1.1), encoded by D593_RS00360 or D593_RS01610. MetaNetX MNXR68334.
- L-lactate => Acetaldehyde + Formate in the cytosol. S lactate acetaldehyde lyase formate forming, encoded by D593_RS04190.
- Acetaldehyde + CoA + NAD+ <=> Acetyl-CoA + H+ + NADH in the cytosol. acetaldehyde dehydrogenase (acetylating) (EC 1.2.1.10), encoded by D593_RS00360. MetaNetX MNXR353.
- Acetyl-CoA + Carboxybiotin-carboxyl-carrier protein => Holocarboxylase (biotin covalent bound to Lys residue of apoC) + Malonyl-CoA in the cytosol. Acetyl-CoA:carbon-dioxide ligase (ADP-forming) (EC 6.4.1.2), encoded by D593_RS01570 and D593_RS01575. MetaNetX MNXR48676.
- Acetyl-CoA + CO2 + Reduced ferredoxin <=> CoA + Oxidized ferredoxin + H+ + Pyruvate in the cytosol. Pyruvate-flavodoxin oxidoreductase (EC 1.2.7.-) (EC 1.2.7.1), encoded by D593_RS03620. MetaNetX MNXR84837.
- 2-Oxobutanoate + H+ + Pyruvate => (S)-2-Aceto-2-hydroxybutanoate + CO2 in the cytosol. 2-aceto-2-hydroxybutanoate synthase (EC 2.2.1.6), encoded by WP_009569065.1. MetaNetX MNXR76182.
- CoA + Pyruvate => Acetyl-CoA + Formate in the cytosol. pyruvate formate lyase (EC 2.3.1.54), encoded by (D593_RS01150 or D593_RS03055) or (D593_RS09605 or D593_RS03025 or D593_RS02370). MetaNetX MNXR4175.
- 2 Ferricytochrome c + L-lactate => 2 Ferrocytochrome C + 2 H+ + Pyruvate in the cytosol. L-Lactate dehydrogenase, irreversible, encoded by D593_RS04390 or WP_003030242.1.
- L-lactate + Ubiquinone-8 => Pyruvate + Ubiquinol-8 in the cytosol. L-Lactate dehydrogenase (ubiquinone) (EC 1.1.2.3), encoded by D593_RS04390 or WP_003030242.1. MetaNetX MNXR55668.
- L-lactate + Menaquinone 8 => Menaquinol 8 + Pyruvate in the cytosol. L-Lactate dehydrogenase (menaquinone) (EC 1.1.2.3), encoded by D593_RS04390 or WP_003030242.1. MetaNetX MNXR69304.
- H+ + Oxaloacetate + phosphate <=> CO2 + H2O + Phosphoenolpyruvate in the cytosol. phosphoenolpyruvate carboxylase, reversible (EC 4.1.1.31), encoded by D593_RS03290 or WP_009568391.1. MetaNetX MNXR4381.
- Acetate + Diphosphate => Acetyl phosphate + phosphate in the cytosol. Pyrophosphate:acetate phosphotransferase, encoded by D593_RS02780 or arcC. MetaNetX MNXR8294.
- H2O + (R)-S-lactoylglutathionate(1-) => Reduced glutathione + H+ + D-lactate in the cytosol. Hydroxyacylglutathione Hydrolase (EC 3.1.2.6), encoded by D593_RS02935. Rhea 25248; KEGG R01736; MetaNetX MNXR100353.
- Reduced glutathione + methylglyoxal => (R)-S-lactoylglutathionate(1-) in the cytosol. Lactoylglutathione Lyase (EC 4.4.1.5), encoded by WP_009568821.1 or D593_RS05380 or WP_009567939.1. Rhea 19072; KEGG R02530; MetaNetX MNXR100355.

Genes: D593_RS00360, D593_RS01570, D593_RS01575, WP_009569065.1, D593_RS08220, WP_009569506.1, D593_RS00930, WP_003074711.1, D593_RS01610, D593_RS02935, D593_RS04190, WP_009568821.1, D593_RS05380, WP_009567939.1, D593_RS04390, WP_003030242.1, D593_RS01150, D593_RS03055, D593_RS09605, D593_RS03025, D593_RS02370, D593_RS03620, D593_RS03290, WP_009568391.1, D593_RS02780, arcC, WP_009568902.1, D593_RS05660

Subsystem: Pyruvate metabolism